# Cardiolipin Biosynthesis CL(18:0/20:2(11Z,14Z)/16:1(9Z)/18:4(6Z,9Z,12Z,15Z)) (SMP0213015)

Organism: Homo sapiens
Category: Metabolic

## Description
Cardiolipin (CL) is an important component of the inner mitochondrial membrane where it constitutes about 20% of the total lipid composition. It is essential for the optimal function of numerous enzymes that are involved in mitochondrial energy metabolism (Wikipedia). Cardiolipin biosynthesis occurs mainly in the mitochondria, but there also exists an alternative synthesis route for CDP-diacylglycerol that takes place in the endoplasmic reticulum. This second route may supplement this pathway. All membrane-localized enzymes are coloured dark green in the image. First, dihydroxyacetone phosphate (or glycerone phosphate) from glycolysis is used by the cytosolic enzyme glycerol-3-phosphate dehydrogenase [NAD(+)] to synthesize sn-glycerol 3-phosphate. Second, the mitochondrial outer membrane enzyme glycerol-3-phosphate acyltransferase esterifies an acyl-group to the sn-1 position of sn-glycerol 3-phosphate to form 1-acyl-sn-glycerol 3-phosphate (lysophosphatidic acid or LPA). Third, the enzyme 1-acyl-sn-glycerol-3-phosphate acyltransferase converts LPA into phosphatidic acid (PA or 1,2-diacyl-sn-glycerol 3-phosphate) by esterifying an acyl-group to the sn-2 position of the glycerol backbone. PA is then transferred to the inner mitochondrial membrane to continue cardiolipin synthesis. Fourth, magnesium-dependent phosphatidate cytidylyltransferase catalyzes the conversion of PA into CDP-diacylglycerol. Fifth, CDP-diacylglycerol--glycerol-3-phosphate 3-phosphatidyltransferase synthesizes phosphatidylglycerophosphate (PGP). Sixth, phosphatidylglycerophosphatase and protein-tyrosine phosphatase dephosphorylates PGP to form phosphatidylglycerol (PG). Last, cardiolipin synthase catalyzes the synthesis of cardiolipin by transferring a phosphatidyl group from a second CDP-diacylglycerol to PG. It requires a divalent metal cation cofactor.

## Proteins
Glycerol-3-phosphate dehydrogenase [NAD(+)], cytoplasmic (GPD1, P21695); 1-Acyl-sn-glycerol-3-phosphate acyltransferase epsilon (AGPAT5, Q9NUQ2); Phosphatidate cytidylyltransferase 2 (CDS2, O95674); CDP-diacylglycerol--glycerol-3-phosphate 3-phosphatidyltransferase, mitochondrial (PGS1, Q32NB8); Phosphatidylglycerophosphatase and protein-tyrosine phosphatase 1 (PTPMT1, Q8WUK0); Cardiolipin synthase (CRLS1, Q9UJA2); Glycerol-3-phosphate acyltransferase

## Genes in the diagram
GPAM

## Metabolites
Coenzyme A; Cytidine monophosphate; Cytidine triphosphate; Dihydroxyacetone phosphate; Eicosadienoyl-CoA; Glycerol 3-phosphate; Heptadecanoyl-CoA; Hydrogen Ion; LysoPA(18:0/0:0); NAD; NADH; PA(18:0/20:2(11Z,14Z)); PG(16:0/16:0); Phosphate; Pyrophosphate; Water

## Reactions among these elements
1. Dihydroxyacetone phosphate + NADH => Glycerol 3-phosphate + NAD; catalysed by Glycerol-3-phosphate dehydrogenase [NAD(+)], cytoplasmic (GPD1)
2. LysoPA(18:0/0:0) + Eicosadienoyl-CoA => Coenzyme A + PA(18:0/20:2(11Z,14Z)); catalysed by 1-Acyl-sn-glycerol-3-phosphate acyltransferase epsilon

## References
PMID 16678169, PMID 21173190, PMID 22409430, PMID 18238778, PMID 24549054, PMID 7772607, PMID 14702039, PMID 17974005